Path2Models BMID000000140758: genome-scale metabolic model of Chlamydia trachomatis (strain D/UW-3/Cx)
Generated automatically from KEGG and MetaCyc with the SuBliMinaL Toolbox for the Path2Models project (PMID 24180668). The file also holds 951 placeholder transport steps without genes, one for each metabolite, which are not listed.

The model has 844 reactions, 1842 metabolites and 459 genes. Metabolites by compartment: intracellular 905, extracellular 904, biomass 33.
The model assigns no subsystems; reactions are grouped by the KEGG pathway of their KEGG reaction, so a group may be only a fragment of its pathway. Arrows are two-way because the pipeline did not curate directions.

Subsystems (reactions, genes):
- Reactions with no subsystem: 364, 152
- Purine metabolism: 48, 38
- Pyrimidine metabolism: 45, 36
- Fatty acid biosynthesis: 43, 11
- Glycolysis / Gluconeogenesis: 27, 32
- Aminoacyl-tRNA biosynthesis: 26, 42
- Phenylalanine, tyrosine and tryptophan biosynthesis: 25, 19
- Pyruvate metabolism: 23, 26
- Citrate cycle (TCA cycle): 21, 20
- One carbon pool by folate: 21, 8
- Carbon fixation in photosynthetic organisms: 18, 20
- Biosynthesis of unsaturated fatty acids: 17, 5
- Pentose phosphate pathway: 15, 20
- Carbon fixation pathways in prokaryotes: 15, 22
- Terpenoid backbone biosynthesis: 15, 18
- Valine, leucine and isoleucine degradation: 14, 10
- Ubiquinone and other terpenoid-quinone biosynthesis: 13, 5
- Peptidoglycan biosynthesis: 13, 16
- Folate biosynthesis: 13, 6
- Biotin metabolism: 13, 7
- Porphyrin and chlorophyll metabolism: 13, 20
- Methane metabolism: 12, 16
- Amino sugar and nucleotide sugar metabolism: 12, 17
- Lysine biosynthesis: 12, 16
- Glycerophospholipid metabolism: 12, 21
- Lipopolysaccharide biosynthesis: 12, 16
- Glycine, serine and threonine metabolism: 10, 15
- Riboflavin metabolism: 10, 10
- Starch and sucrose metabolism: 9, 10
- Glyoxylate and dicarboxylate metabolism: 8, 5
- Fructose and mannose metabolism: 7, 9
- Cysteine and methionine metabolism: 7, 7
- Valine, leucine and isoleucine biosynthesis: 7, 2
- Pantothenate and CoA biosynthesis: 7, 5
- Selenocompound metabolism: 5, 3
- Sulfur metabolism: 5, 2
- Galactose metabolism: 5, 2
- Butanoate metabolism: 5, 7
- Glutathione metabolism: 4, 5
- Tyrosine metabolism: 4, 2
- Phenylalanine metabolism: 4, 2
- Alanine, aspartate and glutamate metabolism: 4, 3
- Nicotinate and nicotinamide metabolism: 4, 2
- Lipoic acid metabolism: 4, 5
- Propanoate metabolism: 3, 6
- D-Glutamine and D-glutamate metabolism: 3, 4
- Polycyclic aromatic hydrocarbon degradation: 3, 1
- Thiamine metabolism: 3, 5
- Glucosinolate biosynthesis: 3, 1
- Lysine degradation: 2, 3
- Isoquinoline alkaloid biosynthesis: 2, 1
- Tropane, piperidine and pyridine alkaloid biosynthesis: 2, 2
- Glycerolipid metabolism: 2, 7
- Monoterpenoid biosynthesis: 2, 0
- Inositol phosphate metabolism: 1, 2
- Pentose and glucuronate interconversions: 1, 2
- Cyanoamino acid metabolism: 1, 2
- Novobiocin biosynthesis: 1, 1
- Benzoxazinoid biosynthesis: 1, 2
- D-Alanine metabolism: 1, 2
- Tetracycline biosynthesis: 1, 4
- Aflatoxin biosynthesis: 1, 4
- Zeatin biosynthesis: 1, 1
- Biosynthesis of ansamycins: 1, 1
- Toluene degradation: 1, 1
- Arginine and proline metabolism: 1, 1
- Fatty acid elongation: 1, 0
- alpha-Linolenic acid metabolism: 1, 1

Biomass reaction BIOMASS_REACTION: glycine + L-tyrosine zwitterion + L-aspartate(1-) + L-lysinium(1+) + L-threonine zwitterion + L-isoleucine zwitterion + L-leucine zwitterion + L-valine zwitterion + L-argininium(1+) + L-asparagine zwitterion + glutamate(1-) + L-glutamine zwitterion + L-proline + L-histidine zwitterion + L-alanine zwitterion + L-serine + L-cysteine zwitterion + L-methionine zwitterion + L-phenylalanine + L-tryptophan zwitterion + AMP + GMP(3-) + CMP + UMP(2-) + dAMP + dGMP(2-) + dCMP(2-) + dTMP + glycogen + ATP => ADP + phosphate + biomass